bin18.mdl (vicru93/Community-scale-metabolic-modelling-in-AD): Purine metabolism
Organism: an organism or community that the file does not name
54 reactions and 52 genes.
The model file names no subsystems; reactions are grouped by the subsystem or pathway that their identifiers have in BiGG, VMH, KEGG or MetaCyc, so a group may be only a fragment of its pathway.

reaction | equation | compartment | EC | gene rule | PMID
rxn01962_c0: XTP pyrophosphohydrolase | H2O + XTP -> PPi + 2 H+ + XMP | cytosol | 3.6.1.-, 3.6.1.19, 3.6.1.66 | bin18.fa_assembly.RAST.CDS.1242 | -
rxn00917_c0: Xanthosine-5'-phosphate:L-glutamine amido-ligase (AMP-forming) | H2O + ATP + L-Glutamine + XMP -> PPi + AMP + L-Glutamate + 3 H+ + GMP | cytosol | 6.3.5.2 | bin18.fa_assembly.RAST.CDS.1530 or bin18.fa_assembly.RAST.CDS.1530 | -
rxn00913_c0: Guanosine 5'-monophosphate phosphohydrolase | H2O + GMP -> Phosphate + Guanosine | cytosol | 3.1.3.5 | bin18.fa_assembly.RAST.CDS.46 and bin18.fa_assembly.RAST.CDS.1321_mRNA and bin18.fa_assembly.RAST.CDS.46_mRNA and bin18.fa_assembly.RAST.CDS.1321 | -
rxn01548_c0: guanosine:phosphate alpha-D-ribosyltransferase | Phosphate + Guanosine <-> Guanine + Ribose 1-phosphate | cytosol | 2.4.2.1, 2.4.2.15 | bin18.fa_assembly.RAST.CDS.1910_mRNA and bin18.fa_assembly.RAST.CDS.947 and bin18.fa_assembly.RAST.CDS.1910 and bin18.fa_assembly.RAST.CDS.947_mRNA | -
rxn00915_c0: GMP:diphosphate 5-phospho-alpha-D-ribosyltransferase | PRPP + Guanine -> PPi + H+ + GMP | cytosol | 2.4.2.8, 2.4.2.22, 2.4.2.7 | bin18.fa_assembly.RAST.CDS.221 and bin18.fa_assembly.RAST.CDS.221_mRNA | -
rxn00239_c0: ATP:GMP phosphotransferase | ATP + H+ + GMP <-> ADP + GDP | cytosol | 2.7.4.8 | bin18.fa_assembly.RAST.CDS.1282 and bin18.fa_assembly.RAST.CDS.1282_mRNA | -
rxn01446_c0: Deoxyguanosine:orthophosphate ribosyltransferase | Phosphate + Deoxyguanosine <-> Guanine + deoxyribose-1-phosphate | cytosol | 2.4.2.1, 2.4.2.4 | bin18.fa_assembly.RAST.CDS.1910_mRNA and bin18.fa_assembly.RAST.CDS.947 and bin18.fa_assembly.RAST.CDS.1910 and bin18.fa_assembly.RAST.CDS.947_mRNA | -
rxn01859_c0: Deoxyadenosine:orthophosphate ribosyltransferase | Phosphate + Deoxyadenosine <-> Adenine + deoxyribose-1-phosphate | cytosol | 2.4.2.1 | bin18.fa_assembly.RAST.CDS.1910_mRNA and bin18.fa_assembly.RAST.CDS.947 and bin18.fa_assembly.RAST.CDS.1910 and bin18.fa_assembly.RAST.CDS.947_mRNA | -
rxn00139_c0: AMP:diphosphate phospho-D-ribosyltransferase | PRPP + Adenine -> PPi + AMP + H+ | cytosol | 2.4.2.8, 2.4.2.7 | bin18.fa_assembly.RAST.CDS.198 and bin18.fa_assembly.RAST.CDS.198_mRNA | -
rxn01138_c0: Adenosine:phosphate alpha-D-ribosyltransferase | Phosphate + Adenosine <-> Adenine + Ribose 1-phosphate | cytosol | 2.4.2.1 | bin18.fa_assembly.RAST.CDS.1910_mRNA and bin18.fa_assembly.RAST.CDS.947 and bin18.fa_assembly.RAST.CDS.1910 and bin18.fa_assembly.RAST.CDS.947_mRNA | -
rxn01358_c0: inosine:phosphate alpha-D-ribosyltransferase | Phosphate + Inosine <-> HYXN + Ribose 1-phosphate | cytosol | 2.4.2.1, 2.4.2.15 | bin18.fa_assembly.RAST.CDS.1910_mRNA and bin18.fa_assembly.RAST.CDS.947 and bin18.fa_assembly.RAST.CDS.1910 and bin18.fa_assembly.RAST.CDS.947_mRNA | -
rxn00836_c0: IMP:diphosphate phospho-D-ribosyltransferase | PRPP + HYXN -> PPi + H+ + IMP | cytosol | 2.4.2.8 | bin18.fa_assembly.RAST.CDS.221 and bin18.fa_assembly.RAST.CDS.221_mRNA | -
rxn00838_c0: IMP:L-aspartate ligase (GDP-forming) | GTP + L-Aspartate + IMP -> Phosphate + GDP + 2 H+ + Adenylosuccinate | cytosol | 6.3.4.4 | bin18.fa_assembly.RAST.CDS.419_mRNA and bin18.fa_assembly.RAST.CDS.419 | -
rxn00800_c0: N6-(1,2-dicarboxyethyl)AMP AMP-lyase (fumarate-forming) | Adenylosuccinate <-> AMP + Fumarate | cytosol | 4.3.2.2 | bin18.fa_assembly.RAST.CDS.311 or bin18.fa_assembly.RAST.CDS.311 | -
rxn03136_c0: 1-(5'-Phosphoribosyl)-5-amino-4-(N-succinocarboxamide)-imidazole AMP-lyase | SAICAR <-> H+ + Fumarate + AICAR | cytosol | 4.3.2.2 | bin18.fa_assembly.RAST.CDS.311 | -
rxn03039_c0: 1-(5'-Phosphoribosyl)-5-amino-4-imidazolecarboxamide:pyrophosphate phosphoribosyltransferase | PPi + H+ + AICAR <-> PRPP + 5-Amino-4-imidazolecarboxyamide | cytosol | 2.4.2.7 | bin18.fa_assembly.RAST.CDS.198 and bin18.fa_assembly.RAST.CDS.198_mRNA | -
rxn00790_c0: 5-phosphoribosylamine:diphosphate phospho-alpha-D-ribosyltransferase (glutamate-amidating) | H2O + L-Glutamine + PRPP -> PPi + L-Glutamate + H+ + 5-Phosphoribosylamine | cytosol | 2.4.2.14 | bin18.fa_assembly.RAST.CDS.851_mRNA and bin18.fa_assembly.RAST.CDS.851 | -
rxn02895_c0: 5-Phospho-D-ribosylamine:glycine ligase (ADP-forming) | ATP + Glycine + 5-Phosphoribosylamine -> ADP + Phosphate + H+ + GAR | cytosol | 6.3.4.13 | bin18.fa_assembly.RAST.CDS.846 and bin18.fa_assembly.RAST.CDS.846_mRNA | -
rxn03004_c0: 10-Formyltetrahydrofolate:5'-phosphoribosylglycinamide formyltransferase | 10-Formyltetrahydrofolate + GAR <-> H+ + Tetrahydrofolate + N-Formyl-GAR | cytosol | 2.1.2.2 | bin18.fa_assembly.RAST.CDS.849 and bin18.fa_assembly.RAST.CDS.849_mRNA | -
rxn03137_c0: 10-Formyltetrahydrofolate:5'-phosphoribosyl-5-amino-4-imidazolecarboxamide formyltransferase | 10-Formyltetrahydrofolate + AICAR <-> Tetrahydrofolate + FAICAR | cytosol | 2.1.2.3 | bin18.fa_assembly.RAST.CDS.847 and bin18.fa_assembly.RAST.CDS.847_mRNA | -
rxn00832_c0: IMP 1,2-hydrolase (decyclizing) | H2O + IMP <-> FAICAR | cytosol | 3.5.4.10, 2.1.2.3 | bin18.fa_assembly.RAST.CDS.848 and bin18.fa_assembly.RAST.CDS.848_mRNA | -
rxn03084_c0: 5'-Phosphoribosylformylglycinamide:L-glutamine amido-ligase (ADP-forming) | H2O + ATP + L-Glutamine + N-Formyl-GAR -> ADP + Phosphate + L-Glutamate + H+ + 5'-Phosphoribosylformylglycinamidine | cytosol | 6.3.5.3 | bin18.fa_assembly.RAST.CDS.845 | -
rxn02937_c0: 2-(Formamido)-N1-(5-phosphoribosyl)acetamidine cyclo-ligase (ADP-forming) | ATP + 5'-Phosphoribosylformylglycinamidine -> ADP + Phosphate + H+ + AIR | cytosol | 6.3.3.1 | bin18.fa_assembly.RAST.CDS.850_mRNA and bin18.fa_assembly.RAST.CDS.850 | -
rxn01544_c0: XMP:pyrophosphate phosphoribosyltransferase | PRPP + XAN -> PPi + H+ + XMP | cytosol | 2.4.2.8, 2.4.2.22 | bin18.fa_assembly.RAST.CDS.968_mRNA and bin18.fa_assembly.RAST.CDS.968 | -
rxn01961_c0: Xanthosine 5'-phosphate phosphohydrolase | H2O + XMP -> Phosphate + Xanthosine | cytosol | 3.1.3.5 | bin18.fa_assembly.RAST.CDS.46 and bin18.fa_assembly.RAST.CDS.1321_mRNA and bin18.fa_assembly.RAST.CDS.46_mRNA and bin18.fa_assembly.RAST.CDS.1321 | -
rxn01649_c0: Xanthosine:orthophosphate ribosyltransferase | Phosphate + Xanthosine <-> XAN + Ribose 1-phosphate | cytosol | 2.4.2.1, 2.4.2.- | bin18.fa_assembly.RAST.CDS.1910_mRNA and bin18.fa_assembly.RAST.CDS.947 and bin18.fa_assembly.RAST.CDS.1910 and bin18.fa_assembly.RAST.CDS.947_mRNA | -
rxn00834_c0: IMP:NAD+ oxidoreductase | H2O + NAD + IMP <-> NADH + H+ + XMP | cytosol | 1.1.1.205 | bin18.fa_assembly.RAST.CDS.1119 | -
rxn00831_c0: Inosine 5'-monophosphate phosphohydrolase | H2O + IMP -> Phosphate + Inosine | cytosol | 3.1.3.5, 3.1.3.99 | bin18.fa_assembly.RAST.CDS.46 and bin18.fa_assembly.RAST.CDS.1321_mRNA and bin18.fa_assembly.RAST.CDS.46_mRNA and bin18.fa_assembly.RAST.CDS.1321 | -
rxn01985_c0: Deoxyinosine:orthophosphate ribosyltransferase | Phosphate + Deoxyinosine <-> HYXN + deoxyribose-1-phosphate | cytosol | 2.4.2.1, 2.4.2.4 | bin18.fa_assembly.RAST.CDS.1910_mRNA and bin18.fa_assembly.RAST.CDS.947 and bin18.fa_assembly.RAST.CDS.1910 and bin18.fa_assembly.RAST.CDS.947_mRNA | -
rxn00242_c0: guanosine-3',5'-bis(diphosphate) 3'-diphosphohydrolase | H2O + Guanosine 3',5'-bis(diphosphate) -> PPi + GDP | cytosol | 3.1.7.2 | bin18.fa_assembly.RAST.CDS.546 | -
rxn00514_c0: Inosine 5'-triphosphate pyrophosphohydrolase | H2O + ITP -> PPi + 2 H+ + IMP | cytosol | 3.6.1.-, 3.6.1.19, 3.6.1.8 | bin18.fa_assembly.RAST.CDS.1242 | -
rxn00097_c0: ATP:AMP phosphotransferase | ATP + AMP + H+ <-> 2 ADP | cytosol | 2.7.4.3 | bin18.fa_assembly.RAST.CDS.1301_mRNA and bin18.fa_assembly.RAST.CDS.1301 | -
rxn05234_c0: 2'-Deoxyguanosine 5'-triphosphate:oxydized-thioredoxin 2'-oxidoreductase | GTP + trdrd -> H2O + dGTP + trdox | cytosol | 1.17.4.2 | bin18.fa_assembly.RAST.CDS.653 and bin18.fa_assembly.RAST.CDS.653_mRNA | -
rxn01354_c0: dGTP:pyruvate 2-O-phosphotransferase | Pyruvate + dGTP <-> Phosphoenolpyruvate + H+ + dGDP | cytosol | 2.7.1.40 | bin18.fa_assembly.RAST.CDS.693 and bin18.fa_assembly.RAST.CDS.693_mRNA | -
rxn00840_c0: dATP:pyruvate 2-O-phosphotransferase | Pyruvate + dATP <-> Phosphoenolpyruvate + H+ + dADP | cytosol | 2.7.1.40 | bin18.fa_assembly.RAST.CDS.693 and bin18.fa_assembly.RAST.CDS.693_mRNA | -
rxn01127_c0: ATP:dAMP phosphotransferase | ATP + H+ + dAMP <-> ADP + dADP | cytosol | 2.7.4.11, 2.7.4.3 | bin18.fa_assembly.RAST.CDS.1301_mRNA and bin18.fa_assembly.RAST.CDS.1301 | -
rxn01509_c0: ATP:(d)GMP phosphotransferase | ATP + H+ + dGMP <-> ADP + dGDP | cytosol | 2.7.4.12, 2.7.4.8 | bin18.fa_assembly.RAST.CDS.1282 and bin18.fa_assembly.RAST.CDS.1282_mRNA | -
rxn01351_c0: 2'-Deoxyguanosine 5'-triphosphate diphosphohydrolase | H2O + dGTP -> PPi + 2 H+ + dGMP | cytosol | 3.6.1.-, 3.6.1.19 | bin18.fa_assembly.RAST.CDS.1156 and bin18.fa_assembly.RAST.CDS.1156_mRNA | -
rxn01445_c0: 2'-Deoxyguanosine 5'-monophosphate phosphohydrolase | H2O + dGMP -> Phosphate + Deoxyguanosine | cytosol | 3.1.3.5 | bin18.fa_assembly.RAST.CDS.46 and bin18.fa_assembly.RAST.CDS.1321_mRNA and bin18.fa_assembly.RAST.CDS.46_mRNA and bin18.fa_assembly.RAST.CDS.1321 | -
rxn00132_c0: Adenosine 5'-monophosphate phosphohydrolase | H2O + AMP -> Phosphate + Adenosine | cytosol | 3.1.3.5 | bin18.fa_assembly.RAST.CDS.46 and bin18.fa_assembly.RAST.CDS.1321_mRNA and bin18.fa_assembly.RAST.CDS.46_mRNA and bin18.fa_assembly.RAST.CDS.1321 | -
rxn03147_c0: 1-(5-Phosphoribosyl)-5-amino-4-carboxyimidazole:L-aspartate ligase (ADP-forming) | ATP + L-Aspartate + 5'-Phosphoribosyl-4-carboxy-5-aminoimidazole -> ADP + Phosphate + H+ + SAICAR | cytosol | 6.3.2.6 | bin18.fa_assembly.RAST.CDS.852_mRNA and bin18.fa_assembly.RAST.CDS.852 | -
rxn00775_c0: ADPribose ribophosphohydrolase | H2O + ADPribose -> AMP + 2 H+ + ribose-5-phosphate | cytosol | 3.6.1.-, 3.6.1.13, 3.6.1.21, 3.6.1.53 | bin18.fa_assembly.RAST.CDS.880 and bin18.fa_assembly.RAST.CDS.880_mRNA | -
rxn00304_c0: GTP:pyruvate 2-O-phosphotransferase | Pyruvate + GTP -> GDP + Phosphoenolpyruvate + H+ | cytosol | 2.7.1.40 | bin18.fa_assembly.RAST.CDS.693 and bin18.fa_assembly.RAST.CDS.693_mRNA | -
rxn00303_c0: ATP:GTP 3'-diphosphotransferase | ATP + GTP -> AMP + 2 H+ + Guanosine 5'-triphosphate,3'-diphosphate | cytosol | 2.7.6.5 | bin18.fa_assembly.RAST.CDS.546 | -
rxn00241_c0: GTP phosphohydrolase (vesicle-releasing) | H2O + GTP -> Phosphate + GDP + H+ | cytosol | 3.6.1.5, 3.6.5.5, 3.6.5.4, 3.6.5.6, 3.6.5.1, 3.6.5.2, 3.6.5.3, 3.6.1.15 | bin18.fa_assembly.RAST.CDS.1691 and bin18.fa_assembly.RAST.CDS.1691_mRNA | -
rxn01507_c0: 2'-Deoxyadenosine 5'-monophosphate phosphohydrolase | H2O + dAMP -> Phosphate + Deoxyadenosine | cytosol | 3.1.3.5 | bin18.fa_assembly.RAST.CDS.46 and bin18.fa_assembly.RAST.CDS.1321_mRNA and bin18.fa_assembly.RAST.CDS.46_mRNA and bin18.fa_assembly.RAST.CDS.1321 | -
rxn00301_c0: GTP diphosphohydrolase (diphosphate-forming) | H2O + GTP -> PPi + 2 H+ + GMP | cytosol | 3.6.1.19, 3.6.1.8 | bin18.fa_assembly.RAST.CDS.1156 and bin18.fa_assembly.RAST.CDS.1156_mRNA | -
rxn05233_c0: 2'-Deoxyguanosine 5'-diphosphate:oxidized-thioredoxin 2'-oxidoreductase | GDP + trdrd -> H2O + dGDP + trdox | cytosol | 1.17.4.1 | bin18.fa_assembly.RAST.CDS.376 and bin18.fa_assembly.RAST.CDS.392 | -
rxn00063_c0: ATP diphosphohydrolase (diphosphate-forming) | H2O + ATP -> PPi + AMP + 2 H+ | cytosol | 3.6.1.8 | bin18.fa_assembly.RAST.CDS.1156 and bin18.fa_assembly.RAST.CDS.1156_mRNA | -
rxn02518_c0: 2'-Deoxyinosine-5'-triphosphate pyrophosphohydrolase | H2O + dITP -> PPi + 2 H+ + dIMP | cytosol | 3.6.1.-, 3.6.1.19 | bin18.fa_assembly.RAST.CDS.1242 | -
rxn05232_c0: 2'-Deoxyadenosine 5'-triphosphate:oxydized-thioredoxin 2'-oxidoreductase | ATP + trdrd -> H2O + dATP + trdox | cytosol | 1.17.4.2 | bin18.fa_assembly.RAST.CDS.653 and bin18.fa_assembly.RAST.CDS.653_mRNA | -
rxn04457_c0: rxn04457 | 5-Hydroxy-2-oxo-4-ureido-2,5-dihydro-1H-imidazole-5-carboxylate -> CO2 + (R)-Allantoin | cytosol | - | - | -
rxn00062_c0: ATP hydrolysis | ATP + H2O -> ADP + Phosphate + H+ | cytosol | 3.6.3.14, 3.6.3.24, 3.6.3.30, 3.6.3.39, 3.6.3.34, 3.6.3.9, 3.6.4.5, 3.6.3.42, 3.6.3.28, 3.6.3.33, 3.6.3.22, 3.6.3.36, 3.6.3.4, 3.6.3.40, 3.6.3.49, 3.6.3.54, 3.6.3.1, 3.6.4.8, 3.6.4.6, 3.6.3.3, 3.6.4.12, 3.6.3.44, 3.6.4.3, 3.6.4.7, 3.6.3.17, 3.6.3.31, 3.6.3.48, 3.6.3.55, 3.6.3.46, 3.6.3.2, 3.6.3.5, 3.6.3.35, 3.6.3.50, 3.6.3.7, 3.6.3.23, 3.6.3.20, 3.6.3.27, 3.6.1.3, 3.6.4.13, 3.6.3.25, 3.6.3.43, 3.6.4.9, 3.6.3.26, 3.6.3.12, 3.6.3.47, 3.6.3.52, 3.6.1.8, 3.6.3.53, 3.6.3.37, 3.6.3.10, 3.6.3.15, 3.6.3.6, 3.6.4.2, 3.6.3.18, 3.6.1.15, 3.6.3.32, 3.6.1.5, 3.6.3.11, 3.6.3.51, 3.6.4.1, 3.6.3.38, 3.6.4.11, 3.6.3.16, 3.6.3.29, 3.6.3.8, 3.6.4.4, 3.6.3.21, 3.6.3.41, 3.6.3.19, 3.6.4.10 | - | -
rxn00237_c0: ATP:GDP phosphotransferase | ATP + GDP -> ADP + GTP | cytosol | 2.7.4.6 | - | -